Nucleotide metabolism - Thermogladius calderae
KEGG pathway thg01232
Organism: Thermogladius calderae (Prokaryotes > Archaea > Thermoproteota > Thermogladius)
Projected from a reference pathway through KEGG orthologs, so not all of it need apply to this organism.
Class: Pathway map

[Pyrimidine ribonucleotide biosynthesis, UMP => UDP/UTP,CDP/CTP (module M00052, complete in this genome)]
1) UMP <=> UDP. ATP + UMP <=> ADP + UDP (R00158, EC 2.7.4.22). Catalysed by uridylate kinase: TCELL_0497.
2) UDP <=> UTP. ATP + UDP <=> ADP + UTP (R00156, EC 2.7.4.6). Catalysed by nucleoside-diphosphate kinase: TCELL_0543.
3) UTP => CTP. ATP + UTP + Ammonia <=> ADP + Orthophosphate + CTP (R00571, EC 6.3.4.2). Catalysed by CTP synthase: TCELL_0134. Alternatively: ATP + UTP + L-Glutamine + H2O <=> ADP + Orthophosphate + CTP + L-Glutamate (R00573, EC 6.3.4.2). Catalysed by CTP synthase: TCELL_0134.
4) CTP <=> CDP. ATP + CDP <=> ADP + CTP (R00570, EC 2.7.4.6). Catalysed by nucleoside-diphosphate kinase: TCELL_0543.

[Deoxyribonucleotide biosynthesis, ADP/GDP/CDP/UDP => dATP/dGTP/dCTP/dUTP (module M00053, partly present)]
1) ADP => dADP. Reaction R02017. No gene is listed for this step.
2) dADP <=> dATP. ATP + dADP <=> ADP + dATP (R01137, EC 2.7.4.6). Catalysed by nucleoside-diphosphate kinase: TCELL_0543.
3) New starting compound: GDP => dGDP. Reaction R02019. No gene is listed for this step.
4) dGDP <=> dGTP. ATP + dGDP <=> ADP + dGTP (R01857, EC 2.7.4.6). Catalysed by nucleoside-diphosphate kinase: TCELL_0543.
5) New starting compound: CDP => dCDP. Reaction R02024. No gene is listed for this step.
6) dCDP <=> dCTP. ATP + dCDP <=> ADP + dCTP (R02326, EC 2.7.4.6). Catalysed by nucleoside-diphosphate kinase: TCELL_0543.
7) New starting compound: UDP <=> dUDP. Reaction R02018. No gene is listed for this step.
8) dUDP <=> dUTP. ATP + dUDP <=> ADP + dUTP (R02331, EC 2.7.4.6). Catalysed by nucleoside-diphosphate kinase: TCELL_0543.

[Pyrimidine deoxyribonucleotide biosynthesis, UDP => dTTP (module M00938, partly present)]
1) UDP <=> dUDP. Reaction R02018. No gene is listed for this step.
2) dUDP <=> dUTP. Reaction R02331 (TCELL_0543), as in step 8 of module M00053.
3) dUTP => dUMP. Reaction R02100. No gene is listed for this step.
4) dUMP => dTMP. 5,10-Methylenetetrahydrofolate + dUMP + NADPH + H+ <=> Tetrahydrofolate + dTMP + NADP+ (R06613, EC 2.1.1.148). Catalysed by thymidylate synthase (FAD): TCELL_0370.
5) dTMP => dTDP. ATP + dTMP <=> ADP + dTDP (R02094, EC 2.7.4.9). Catalysed by dTMP kinase: TCELL_0121.
6) dTDP <=> dTTP. ATP + dTDP <=> ADP + dTTP (R02093, EC 2.7.4.6). Catalysed by nucleoside-diphosphate kinase: TCELL_0543.

[Guanine ribonucleotide biosynthesis, IMP => GDP,GTP (module M00050, partly present)]
1) IMP => Xanthosine 5'-phosphate. Reaction R01130. No gene is listed for this step.
2) Xanthosine 5'-phosphate => GMP. ATP + Xanthosine 5'-phosphate + Ammonia <=> AMP + Diphosphate + GMP (R01230, EC 6.3.5.2). Catalysed by GMP synthase (glutamine-hydrolysing): TCELL_1039. Alternatively: ATP + Xanthosine 5'-phosphate + L-Glutamine + H2O <=> AMP + Diphosphate + GMP + L-Glutamate (R01231, EC 6.3.5.2). Catalysed by GMP synthase (glutamine-hydrolysing): TCELL_1039.
3) GMP <=> GDP. Reaction R00332. No gene is listed for this step.
4) GDP <=> GTP. ATP + GDP <=> ADP + GTP (R00330, EC 2.7.4.6). Catalysed by nucleoside-diphosphate kinase: TCELL_0543.

[Adenine ribonucleotide biosynthesis, IMP => ADP,ATP (module M00049, partly present)]
1) IMP => N6-(1,2-Dicarboxyethyl)-AMP. Reaction R01135. No gene is listed for this step.
2) N6-(1,2-Dicarboxyethyl)-AMP => AMP. Reaction R01083. No gene is listed for this step.
3) AMP <=> ADP. ATP + AMP <=> 2 ADP (R00127, EC 2.7.4.3). Catalysed by adenylate kinase: TCELL_0671; adenylate kinase: TCELL_0511.
4) ADP <=> ATP. ATP + NDP <=> ADP + Nucleoside triphosphate (R00331, EC 2.7.4.6). Catalysed by nucleoside-diphosphate kinase: TCELL_0543.

[Further reactions]
* Adenine <=> AMP. AMP + Diphosphate <=> Adenine + 5-Phospho-alpha-D-ribose 1-diphosphate (R00190, EC 2.4.2.7). Catalysed by adenine phosphoribosyltransferase: TCELL_0236.
* AMP => Adenine. AMP + Orthophosphate <=> Adenine + D-Ribose 1,5-bisphosphate (R10836, EC 2.4.2.57). Catalysed by AMP phosphorylase: TCELL_1247.
* Adenine => Hypoxanthine. Adenine + H2O <=> Hypoxanthine + Ammonia (R01244, EC 3.5.4.2). Catalysed by adenine deaminase: TCELL_0099, TCELL_0640.
* Uracil => UMP. UMP + Diphosphate <=> Uracil + 5-Phospho-alpha-D-ribose 1-diphosphate (R00966, EC 2.4.2.9). Catalysed by uracil phosphoribosyltransferase: TCELL_1242, TCELL_1347.
* UMP => Uracil. UMP + Orthophosphate <=> Uracil + D-Ribose 1,5-bisphosphate (R10838, EC 2.4.2.57). Catalysed by AMP phosphorylase: TCELL_1247.
* Uridine <=> Uracil. Uridine + Orthophosphate <=> Uracil + alpha-D-Ribose 1-phosphate (R01876, EC 2.4.2.3). Catalysed by uridine phosphorylase: TCELL_0720.
* CMP <=> CDP. ATP + CMP <=> ADP + CDP (R00512, EC 2.7.4.25). Catalysed by CMP/dCMP kinase: TCELL_0351.
* CMP => Cytosine. CMP + Orthophosphate <=> Cytosine + D-Ribose 1,5-bisphosphate (R10837, EC 2.4.2.57). Catalysed by AMP phosphorylase: TCELL_1247.
* Cytidine => Uridine. Cytidine + H2O <=> Uridine + Ammonia (R01878, EC 3.5.4.5). Catalysed by cytidine deaminase: TCELL_0817.
* dUMP => dUDP. ATP + dUMP <=> ADP + dUDP (R02098, EC 2.7.4.9). Catalysed by dTMP kinase: TCELL_0121.
* dCMP <=> dCDP. ATP + dCMP <=> ADP + dCDP (R01665, EC 2.7.4.25). Catalysed by CMP/dCMP kinase: TCELL_0351.
* Deoxycytidine => Deoxyuridine. Deoxycytidine + H2O <=> Deoxyuridine + Ammonia (R02485, EC 3.5.4.5). Catalysed by cytidine deaminase: TCELL_0817.
* dCTP => dUTP. dCTP + H2O <=> dUTP + Ammonia (R02325, EC 3.5.4.13). Catalysed by dCTP deaminase: TCELL_0369.
* ATP => ADP. ATP + H2O <=> ADP + Orthophosphate (R00086, EC 3.6.1.15). Catalysed by nucleoside-triphosphatase: TCELL_0057.
* ATP => dATP. ATP + Formate <=> dATP + CO2 + H2O (R11634, EC 1.1.98.6). Catalysed by ribonucleoside-triphosphate reductase (formate): TCELL_0372.
* GTP => dGTP. GTP + Formate <=> dGTP + CO2 + H2O (R11633, EC 1.1.98.6). Catalysed by ribonucleoside-triphosphate reductase (formate): TCELL_0372.
* UTP => dUTP. UTP + Formate <=> dUTP + CO2 + H2O (R11635, EC 1.1.98.6). Catalysed by ribonucleoside-triphosphate reductase (formate): TCELL_0372.
* CTP => dCTP. CTP + Formate <=> dCTP + CO2 + H2O (R11636, EC 1.1.98.6). Catalysed by ribonucleoside-triphosphate reductase (formate): TCELL_0372.
* XTP => Xanthosine 5'-phosphate. XTP + H2O <=> Xanthosine 5'-phosphate + Diphosphate (R02720, EC 3.6.1.66). Catalysed by XTP/dITP diphosphohydrolase: TCELL_0555.
* dIDP <=> dITP. ATP + dIDP <=> ADP + dITP (R03530, EC 2.7.4.6). Catalysed by nucleoside-diphosphate kinase: TCELL_0543.
* dITP => 2'-Deoxyinosine 5'-phosphate. dITP + H2O <=> 2'-Deoxyinosine 5'-phosphate + Diphosphate (R03531, EC 3.6.1.66). Catalysed by XTP/dITP diphosphohydrolase: TCELL_0555.
* XTP => XDP. XTP + H2O <=> XDP + Orthophosphate (R12589, EC 3.6.1.73). Catalysed by inosine/xanthosine triphosphatase: TCELL_1117.
* ITP => IDP. ITP + H2O <=> IDP + Orthophosphate (R00719, EC 3.6.1.73). Catalysed by inosine/xanthosine triphosphatase: TCELL_1117.
* IDP <=> ITP. ATP + IDP <=> ADP + ITP (R00722, EC 2.7.4.6). Catalysed by nucleoside-diphosphate kinase: TCELL_0543.
* dAMP <=> dADP. ATP + dAMP <=> ADP + dADP (R01547, EC 2.7.4.3). Catalysed by adenylate kinase: TCELL_0671; adenylate kinase: TCELL_0511.

[Modules complete in this genome]
* Pyrimidine ribonucleotide biosynthesis, UMP => UDP/UTP,CDP/CTP (M00052)
